# Styrene degradation - Thermoanaerobacter sp. RKWS2
KEGG pathway thez00643
Organism: Thermoanaerobacter sp. RKWS2 (Prokaryotes > Bacteria > Clostridia > Thermoanaerobacter)
Projected from a reference pathway through KEGG orthologs, so not all of it need apply to this organism.
Only part of this genome's gene assignments is listed here.
Class: Metabolism > Xenobiotics biodegradation and metabolism

Reactions
  Acrylamide => Acrylic acid. Acrylic acid + Ammonia <=> Acrylamide + H2O (R05551, EC 3.5.1.4). Catalysed by amidase: OEI98_002202.
  2-Phenylacetamide => Phenylacetic acid. 2-Phenylacetamide + H2O <=> Phenylacetic acid + Ammonia (R02540, EC 3.5.1.4). Catalysed by amidase: OEI98_002202.
